ModelinRefCondition_sqdg182_9_12_c (bgoli/cbmpy-dev): Exchange and demand reactions
Organism: an organism or community that the file does not name
61 reactions.

Boundary reactions, cytosol, both ways: DNA; Cyanophycin (multi-Larginyl-poli [L--aspartic acid]) polimer (n); Growing PHB granule; N1-(alpha-D-ribosyl)-5,6-dimethylbenzimidazole.

Boundary reactions, extracellular space, both ways: Phosphate; Fe3+; potassium; Sulfate; H2O; Cu2+; Fe2+; magnesium; Bicarbonate; O2; Sodium; Mn2+; Molybdate; Nitrate; nickel; Calcium; Co2+; H+; Zinc.

Boundary reactions, extracellular space, leaves the system: L-Alanine; L-Glutamate; L-Lysine; Glycine; Ammonium; L-Malate; Succinate; Spermidine; L-Histidine; Cyanate; H2; Pyruvate; L-Leucine; Acetate; Citrate; L-Serine; L-Glutamine; butane-2,3-diol; Putrescine; L-Arginine; D-Glucose; Fumarate; L-Proline; Ethanol; Urea; D-Fructose; CO2; Carbon monoxide; Sucrose; 2-Oxoglutarate; 2-(beta-D-Glucosyl)-sn-glycerol.

Boundary reactions, cytosol, leaves the system: Sulfoquinovosyldiacylglycerol (n-C18_2); Glycogen; 5-Methylthio-5-deoxy-D-ribulose 1-phosphate; PHB granule; DNA 5-methylcytosine; Cyanophycin (multi-Larginyl-poli [L--aspartic acid]) polimer (n+2).

Boundary reactions, extracellular space, enters the system: Photon.